One subsystem of Path2Models BMID000000141738, a genome-scale metabolic model of Xanthomonas axonopodis pv. citri (strain 306): 11 reactions and 13 genes.
The model assigns no subsystems; reactions are grouped by the KEGG pathway of their KEGG reaction, so a group may be only a fragment of its pathway. Arrows are two-way because the pipeline did not curate directions.

- 2 H(+) + 3 H2O + 3 NADP(+) + hydrogen selenide <=> 5 H(+) + selenous acid + 3 NADPH in the intracellular. Hydrogen selenide:NADP+ oxidoreductase (EC 1.8.1.2, 1.8.1.9), encoded by XAC1182 or XAC2005.
- H(+) + selenous acid + 4 glutathione <=> glutathione disulfide(2-) + 3 H2O + selenodiglutathione(2-) in the intracellular. R09367, no gene assigned.
- H(+) + L-alanine zwitterion + an oxidized electron acceptor + hydrogen selenide <=> AH2 + L-selenocysteine zwitterion in the intracellular. L-selenocysteine selenide-lyase (L-alanine-forming) (EC 4.4.1.16), encoded by XAC2938.
- H(+) + O-phosphonato-L-homoserine(2-) + L-selenocysteine zwitterion <=> H(+) + L-selenocystathionine + phosphate in the intracellular. O-phosphorylhomoserine:selenocysteine Se-(3-amino-3-carboxypropyl)transferase (EC 2.5.1.-, 2.5.1.48), encoded by XAC3039.
- H(+) + L-selenocystathionine + succinate(2-) <=> L-selenocysteine zwitterion + O-succinyl-L-homoserinate(1-) in the intracellular. O4-succinyl-L-homoserine:L-selenocysteine Se-(3-amino-3-carboxypropyl)transferase (EC 2.5.1.48), encoded by XAC3039.
- 2 H(+) + selenic acid + ATP <=> 2 H(+) + diphosphate(3-) + adenosine 5'-phosphoselenate in the intracellular. ATP:selenate adenylyltransferase (EC 2.7.7.4), encoded by XAC3328 or XAC3329 or MetaCyc_GH55_3329_MONOMER.
- diphosphate(3-) + AMP + Sem-tRNA(Met) <=> L-selenomethionine + ATP + tRNA(Met) in the intracellular. Selenomethionine:tRNAMet ligase (AMP-forming) (EC 6.1.1.10), encoded by XAC1386.
- NH4(+) + 2-oxobutanoate + methylselenol <=> L-selenomethionine + H2O in the intracellular. Selenomethionine methanethiol-lyase (deaminating) (EC 4.4.1.1, 4.4.1.11), encoded by XAC3602.
- 5 H(+) + L-selenomethionine + tetrahydropteroyltri-L-glutamate(4-) <=> 5 H(+) + selenohomocysteine + 5-methyltetrahydropteroyltri-L-glutamate(4-) in the intracellular. 5-methyltetrahydropteroyltri-L-glutamate:L-selenohomocysteine Se-methyltransferase (EC 2.1.1.13, 2.1.1.14), encoded by XAC0336 or XAC1559 or XAC1560 or MetaCyc_GH55_336_MONOMER.
- H2O + Se-methyl-L-selenocysteine zwitterion <=> NH4(+) + pyruvate + methylselenol in the intracellular. Se-methyl-L-selenocysteine methaneselenol-lyase (deaminating; pyruvate-forming) (EC 4.4.1.16), encoded by XAC2938.
- 2 H2O + 2 NADP(+) + methylselenol <=> 2 H(+) + Methylselenic acid + 2 NADPH in the intracellular. methaneselenol:NADP+ oxidoreductase (EC 1.8.1.9), encoded by XAC1182 or XAC2005.

Genes: XAC1182, XAC2005, XAC1386, XAC3602, XAC3039, XAC2938, XAC3328, XAC3329, MetaCyc_GH55_3329_MONOMER, XAC0336, XAC1559, XAC1560, MetaCyc_GH55_336_MONOMER

Subsystem: Selenocompound metabolism